Phosphonate and phosphinate metabolism - Salmonella enterica subsp. enterica serovar Paratyphi A ATCC9150
KEGG pathway spt00440
Organism: Salmonella enterica subsp. enterica serovar Paratyphi A ATCC9150 (Prokaryotes > Bacteria > Enterobacteria > Salmonella)
Genes are placed on KEGG's reference pathway by orthology. The organism may not use every step.
Class: Metabolism > Metabolism of other amino acids

[Reactions]
  Phosphonoacetaldehyde => Acetaldehyde. Phosphonoacetaldehyde + H2O <=> Acetaldehyde + Orthophosphate (R00747, EC 3.11.1.1). Catalysed by phosphonoacetaldehyde hydrolase: phnX (SPA2291).
  2-Aminoethylphosphonate => Phosphonoacetaldehyde. 2-Aminoethylphosphonate + Pyruvate <=> Phosphonoacetaldehyde + L-Alanine (R04152, EC 2.6.1.37). Catalysed by 2-aminoethylphosphonate-pyruvate transaminase: phnW (SPA2292).
  2-Aminoethylphosphonate => 2-Acetamidoethylphosphonate. Acetyl-CoA + 2-Aminoethylphosphonate <=> 2-Acetamidoethylphosphonate + CoA (R11479, EC 2.3.1.280). Catalysed by (aminoalkyl)phosphonate N-acetyltransferase / [protein]-L-lysine N-acetyltransferase: phnO (SPA4105).
